One subsystem of AGORA2 Escherichia coli 536, a genome-scale metabolic model of Escherichia coli 536, version 2.01: 13 reactions and 11 genes.

1. ATP:Pantothenate 4-Phosphotransferase, EC 2.7.1.33
   ATP + pantetheine ⇌ ADP + H+ + Pantetheine 4-phosphate  (cytosol)
   Genes: 362663.9.4237_7.peg
   MetaNetX MNXR5843

2. Phosphopantetheine Adenylyltransferase (Ec 2.7.7.3)
   ATP + H+ + Pantetheine 4-phosphate → Dephospho-CoA + Diphosphate  (cytosol)
   Genes: 362663.9.3781_15.peg
   MetaNetX MNXR4514

3. Dephospho Coenzyme A Kinase, EC 2.7.1.24
   ATP + Dephospho-CoA → ADP + CoA + H+  (cytosol)
   Genes: 362663.9.110_12.peg
   Rhea 18248; KEGG R00130; MetaNetX MNXR97762

4. 2 dehydropantoate formaldehyde lyase 3 methyl 2 oxobutanoate forming
   2-Dehydropantoate ⇌ 3-methyl-2-oxobutanoate + formaldehyde  (cytosol)
   Genes: ECP_RS21500
   MetaNetX MNXR7147

5. 3-methyl-2-oxobutanoate hydroxymethyltransferase, EC 2.1.2.11
   3-methyl-2-oxobutanoate + H2O + 5,10-Methylenetetrahydrofolate → 2-Dehydropantoate + 5,6,7,8-Tetrahydrofolate  (cytosol)
   Genes: 362663.9.145.peg
   MetaNetX MNXR3626

6. 2-dehydropantoate 2-reductase, EC 1.1.1.169
   2-Dehydropantoate + H+ + NADPH → NADP+ + (R)-Pantoate  (cytosol)
   Genes: 362663.9.484.peg

7. pantothenate synthase, EC 6.3.2.1
   beta-alanine + ATP + (R)-Pantoate → AMP + H+ + (R)-Pantothenate + Diphosphate  (cytosol)
   Genes: 362663.9.144.peg
   MetaNetX MNXR4088

8. Pantothenate Kinase, EC 2.7.1.33
   ATP + (R)-Pantothenate → D-4-Phosphopantothenate + ADP + H+  (cytosol)
   Genes: 362663.9.4237_7.peg
   Rhea 16376; KEGG R03018; MetaNetX MNXR103050

9. Phosphopantothenate-Cysteine Ligase, EC 6.3.2.-, 6.3.2.5
   D-4-Phosphopantothenate + ATP + L-cysteine → N-((R)-4-Phosphopantothenoyl)-L-cysteine + AMP + H+ + Diphosphate  (cytosol)
   Genes: ECP_RS19035
   Rhea 25159; KEGG R04230; MetaNetX MNXR103120

10. Phosphopantothenoylcysteine Decarboxylase, EC 4.1.1.36
   N-((R)-4-Phosphopantothenoyl)-L-cysteine + H+ → CO2 + Pantetheine 4-phosphate  (cytosol)
   Genes: 362663.9.3786.peg
   Rhea 16796; KEGG R03269; MetaNetX MNXR103098

11. (R)-4-Phosphopantothenate:L-Cysteine Ligase Ec:6.3.2.5
   D-4-Phosphopantothenate + CTP + L-cysteine → N-((R)-4-Phosphopantothenoyl)-L-cysteine + CMP + H+ + Diphosphate  (cytosol)
   Genes: 362663.9.3786.peg
   MetaNetX MNXR4400

12. acyl-carrier protein synthase, EC 2.7.8.7
   apoprotein + CoA → acyl carrier protein + H+ + adenosine 3,5-bismonophosphate(4-)  (cytosol)
   Genes: ECP_RS13095
   MetaNetX MNXR81542

13. [acyl-carrier-protein] phosphodiesterase, EC 3.1.4.14
   acyl carrier protein + H2O → apoprotein + H+ + Pantetheine 4-phosphate  (cytosol)
   Genes: ECP_RS02315
   MetaNetX MNXR81549

Genes: ECP_RS21500, ECP_RS13095, ECP_RS02315, 362663.9.110_12.peg, 362663.9.484.peg, 362663.9.145.peg, 362663.9.144.peg, 362663.9.4237_7.peg, 362663.9.3786.peg, ECP_RS19035, 362663.9.3781_15.peg

Subsystem: CoA synthesis